Murein Biosynthesis in an organism or community that the file does not name
Subsystem of SRR9206446.asm1 (Gibbons-Lab/2021_microbiome_course_data), a genome-scale metabolic model of an organism or community that the file does not name. It holds 11 reactions and 8 genes.
The model file names no subsystems; reactions are grouped by the subsystem or pathway that their identifiers have in BiGG, VMH, KEGG or MetaCyc, so a group may be only a fragment of its pathway.

reaction | equation | compartment | EC | gene rule | PMID
Murein D,D-carboxypeptidase (murein5p3p) (periplasm) | H2O + Two linked disacharide pentapeptide and tripeptide murein units (uncrosslinked, middle of chain) => D-Alanine + Two linked disacharide tetrapeptide and tripeptide murein units (uncrosslinked, middle of chain) | periplasm | 3.4.16.4 | k141_115_73 | -
Murein polymerizing transglycosylase | 2 Undecaprenyl-diphospho-N-acetylmuramoyl-(N-acetylglucosamine)-L-ala-D-glu-meso-2,6-diaminopimeloyl-D-ala-D-ala [cytosol] => 2 H+ [cytosol] + Two linked disacharide pentapeptide murein units (uncrosslinked, middle of chain) [periplasm] + 2 Undecaprenyl diphosphate [cytosol] | several | - | k141_57_24 or k141_61_103 or k141_75_65 or (k141_57_24 and k141_61_103) or (k141_57_24 and k141_75_65) or (k141_57_24 and k141_85_77) | -
Murein crosslinking transpeptidase 1A:(A2pm->D-ala) (periplasm) | Two linked disacharide pentapeptide murein units (uncrosslinked, middle of chain) => D-Alanine + Two disacharide linked murein units, pentapeptide crosslinked tetrapeptide (A2pm->D-ala) (middle of chain) | periplasm | - | k141_57_19 or k141_75_65 or k141_84_9 or (k141_75_65 and k141_84_9) | -
Murein D,D-carboxypeptidase (murein5px4p) (periplasm) | H2O + Two disacharide linked murein units, pentapeptide crosslinked tetrapeptide (A2pm->D-ala) (middle of chain) => D-Alanine + Two disacharide linked murein units, tetrapeptide corsslinked tetrapeptide (A2pm->D-ala) (middle of chain) | periplasm | 3.4.16.4 | k141_115_73 | -
Murein crosslinking transpeptidase 1B:(A2pm->A2pm) (periplasm) | Two linked disacharide pentapeptide murein units (uncrosslinked, middle of chain) => D-Alanyl-D-alanine + Two disacharide linked murein units, pentapeptide corsslinked tripeptide (A2pm->A2pm) (middle of chain) | periplasm | - | k141_75_65 or k141_84_9 | -
Murein L,D-carboxypeptidase (murein5px3p) (periplasm) | H2O + Two disacharide linked murein units, pentapeptide corsslinked tripeptide (A2pm->A2pm) (middle of chain) => D-Alanyl-D-alanine + Two disacharide linked murein units, tripeptide crosslinked tripeptide (A2pm->A2pm) (middle of chain) | periplasm | 3.4.17.13 | - | -
Murein D,D-carboxypeptidase (murein5p5p) (periplasm) | H2O + Two linked disacharide pentapeptide murein units (uncrosslinked, middle of chain) => D-Alanine + Two linked disacharide pentapeptide and tetrapeptide murein units (uncrosslinked, middle of chain) | periplasm | 3.4.16.4 | k141_115_73 | -
Murein D,D-carboxypeptidase (murein5p4p) (periplasm) | H2O + Two linked disacharide pentapeptide and tetrapeptide murein units (uncrosslinked, middle of chain) => D-Alanine + Two linked disacharide tetrapeptide murein units (uncrosslinked, middle of chain) | periplasm | 3.4.16.4 | k141_115_73 | -
Murein polymerizing transglycosylase 2 (three linked units) | Two linked disacharide pentapeptide murein units (uncrosslinked, middle of chain) [periplasm] + Undecaprenyl-diphospho-N-acetylmuramoyl-(N-acetylglucosamine)-L-ala-D-glu-meso-2,6-diaminopimeloyl-D-ala-D-ala [cytosol] => H+ [cytosol] + Three linked disacharide pentapeptide murein units (uncrosslinked, middle of chain) [periplasm] + Undecaprenyl diphosphate [cytosol] | several | - | k141_52_15 or k141_57_24 or k141_61_103 or k141_75_65 or (k141_57_24 and k141_61_103) or (k141_57_24 and k141_75_65) or (k141_57_24 and k141_85_77) | -
Murein crosslinking transpeptidase 1A:(A2pm->D-ala) (periplasm) | Three linked disacharide pentapeptide murein units (uncrosslinked, middle of chain) => 2 D-Alanine + Three disacharide linked murein units (pentapeptide crosslinked tetrapeptide (A2pm->D-ala) tetrapeptide corsslinked tetrapeptide (A2pm->D-ala)) (middle of chain) | periplasm | - | k141_57_19 or k141_75_65 or k141_84_9 or (k141_75_65 and k141_84_9) | -
Murein D,D-carboxypeptidase (murein5px4px4p) (periplasm) | H2O + Three disacharide linked murein units (pentapeptide crosslinked tetrapeptide (A2pm->D-ala) tetrapeptide corsslinked tetrapeptide (A2pm->D-ala)) (middle of chain) => D-Alanine + Three disacharide linked murein units (tetrapeptide crosslinked tetrapeptide (A2pm->D-ala) & tetrapeptide corsslinked tetrapeptide (A2pm->D-ala)) (middle of chain) | periplasm | 3.4.16.4 | k141_115_73 | -